One subsystem of Lahtvee2016 - Automatically generated model for S. cerevisiae - osmo400_1 (BioModels MODEL1511100012), a genome-scale metabolic model of Saccharomyces cerevisiae: 3 reactions.

- octadecanoyl-CoA + O2 → hydrogen peroxide + trans-2-C18-CoA in the cytosol. Acyl-coenzyme A oxidase (EC 1.3.3.6), no gene assigned.
- palmitoyl-CoA + O2 → hydrogen peroxide + trans-2-C16-CoA in the cytosol. Acyl-coenzyme A oxidase (EC 1.3.3.6), no gene assigned.
- myristoyl-CoA + O2 → hydrogen peroxide + trans-2-C14-CoA in the cytosol. Acyl-coenzyme A oxidase (EC 1.3.3.6), no gene assigned.

Subsystem: Fatty acid degradation